De Novo Triacylglycerol Biosynthesis TG(18:1(9Z)/20:3(5Z,8Z,11Z)/20:4(8Z,11Z,14Z,17Z)) (SMP0090549, PW091569)

Organism: Rattus norvegicus
Category: Metabolic

Summary:
A triglyceride (TG, triacylglycerol, TAG, or triacylglyceride) is an ester derived from glycerol and three fatty acids. Triglycerides are the main constituents of body fat in humans and other animals, as well as vegetable fat. They are also present in the blood to enable the bidirectional transference of adipose fat and blood glucose from the liver, and are a major component of human skin oils (Wikipedia). De novo biosynthesis of triglycerides is also known as the phosphatidic acid pathway, and it is mainly associated with the liver and adipose tissue. All membrane-localized enzymes are coloured dark green in the image. First, dihydroxyacetone phosphate (or glycerone phosphate) from glycolysis is used by the cytosolic enzyme glycerol-3-phosphate dehydrogenase [NAD(+)] to synthesize sn-glycerol 3-phosphate. Second, the mitochondrial outer membrane enzyme glycerol-3-phosphate acyltransferase esterifies an acyl-group to the sn-1 position of sn-glycerol 3-phosphate to form 1-acyl-sn-glycerol 3-phosphate (lysophosphatidic acid or LPA). The next three steps are localized to the endoplasmic reticulum membrane. The enzyme 1-acyl-sn-glycerol-3-phosphate acyltransferase converts LPA into phosphatidic acid (1,2-diacyl-sn-glycerol 3-phosphate) by esterifying an acyl-group to the sn-2 position of the glycerol backbone. Next, magnesium-dependent phosphatidate phosphatase catalyzes the conversion of phosphatidic acid into diacylglycerol. Last, the enzyme diacylglycerol O-acyltransferase synthesizes triacylglycerol from diacylglycerol and a fatty acyl-CoA.

Proteins:
Glycerol-3-phosphate dehydrogenase [NAD(+)] (Gpd1l, D3ZAP9); Glycerol-3-phosphate acyltransferase 2, mitochondrial (Gpat2, D3ZI76); 1-acylglycerol-3-phosphate O-acyltransferase 1; Lipin 2; Diacylglycerol O-acyltransferase 1 (Dgat1, Q9ERM3)

Metabolites:
Coenzyme A; DG(18:1(9Z)/20:3(5Z,8Z,11Z)/0:0); Dihydroxyacetone phosphate; Eicosatetraenoyl-CoA; Glycerol 3-phosphate; Hydrogen Ion; LPA(18:1(9Z)/0:0); Meadoyl-CoA; NAD; NADH; Oleoyl-CoA; PA(18:1(9Z)/20:3(5Z,8Z,11Z)); Phosphate; TG(18:1(9Z)/20:3(5Z,8Z,11Z)/20:4(8Z,11Z,14Z,17Z)); Water

Reactions and transport:
1. NADH + Dihydroxyacetone phosphate + Hydrogen Ion => NAD + Glycerol 3-phosphate; catalyst: Glycerol-3-phosphate dehydrogenase [NAD(+)], cytoplasmic (Gpd1l)
2. Oleoyl-CoA + Glycerol 3-phosphate => Coenzyme A + LPA(18:1(9Z)/0:0); catalyst: Glycerol-3-phosphate acyltransferase 2, mitochondrial (Gpat2)
3. Transport: LPA(18:1(9Z)/0:0) [Mitochondrial Outer Membrane] => LPA(18:1(9Z)/0:0) [Endoplasmic Reticulum Membrane]
4. LPA(18:1(9Z)/0:0) + Meadoyl-CoA => Coenzyme A + PA(18:1(9Z)/20:3(5Z,8Z,11Z)); catalyst: 1-acylglycerol-3-phosphate O-acyltransferase 1
5. PA(18:1(9Z)/20:3(5Z,8Z,11Z)) + Water => DG(18:1(9Z)/20:3(5Z,8Z,11Z)/0:0) + Phosphate; catalyst: Lipin 2
6. DG(18:1(9Z)/20:3(5Z,8Z,11Z)/0:0) + Eicosatetraenoyl-CoA => Coenzyme A + TG(18:1(9Z)/20:3(5Z,8Z,11Z)/20:4(8Z,11Z,14Z,17Z)); catalyst: Diacylglycerol O-acyltransferase (Dgat1)

Linked pathways:
Glycolysis via Dihydroxyacetone phosphate